# Biosynthesis of secondary metabolites - Leifsonia xyli subsp. xyli CTCB07 (part 2 of 2)
KEGG pathway lxx01110
Organism: Leifsonia xyli subsp. xyli CTCB07 (Prokaryotes > Bacteria > Actinomycetota > Leifsonia)
The steps and any description are KEGG's general ones. This genome's genes are matched to them by orthology.

## Further reactions
* trans,trans-Farnesyl diphosphate <=> di-trans,poly-cis-Undecaprenyl diphosphate. trans,trans-Farnesyl diphosphate + 8 Isopentenyl diphosphate <=> di-trans,poly-cis-Undecaprenyl diphosphate + 8 Diphosphate (R06447, EC 2.5.1.31). Catalysed by undecaprenyl diphosphate synthase: uppS (Lxx14460).
* Acyl-carrier protein + Malonyl-CoA <=> Malonyl-[acyl-carrier protein]. Malonyl-CoA + Acyl-carrier protein <=> CoA + Malonyl-[acyl-carrier protein] (R01626, EC 2.3.1.39). Catalysed by [acyl-carrier-protein] S-malonyltransferase: fabD (Lxx12720).
* Acetyl-CoA <=> Malonyl-CoA. ATP + Acetyl-CoA + HCO3- <=> ADP + Orthophosphate + Malonyl-CoA (R00742, EC 6.4.1.2). Catalysed by acetyl-CoA/propionyl-CoA/long-chain acyl-CoA carboxylase, biotin carboxylase, biotin carboxyl carrier protein: accC (Lxx04730).
* Propanoyl-CoA + Acetyl-CoA <=> 2-Methylacetoacetyl-CoA. Propanoyl-CoA + Acetyl-CoA <=> CoA + 2-Methylacetoacetyl-CoA (R00927, EC 2.3.1.16). Catalysed by acetyl-CoA acyltransferase: atoB.
* Acetaldehyde <=> Acetate. Acetaldehyde + NADP+ + H2O <=> Acetate + NADPH + H+ (R00711, EC 1.2.1.-). Catalysed by aldehyde dehydrogenase: aldA (Lxx22600).
* Malonyl-CoA <=> Dodecanoyl-[acyl-carrier protein]. Malonyl-CoA + Acetyl-CoA <=> Dodecanoyl-[acyl-carrier protein] (R11671). Catalysed by 3-oxoacyl-[acyl-carrier protein] reductase: fabG (Lxx11740); [acyl-carrier-protein] S-malonyltransferase: fabD.
* Phosphoenolpyruvate + Glycerone <=> Pyruvate + Glycerone phosphate (R01012, EC 2.7.1.121). Catalysed by phosphoenolpyruvate---glycerone phosphotransferase subunit DhaK: dak1 (Lxx09870).
* Pyruvate <=> Phosphoenolpyruvate. ATP + Pyruvate <=> ADP + Phosphoenolpyruvate (R00200, EC 2.7.1.40). Catalysed by pyruvate kinase: pyk (Lxx11340).
* Pyruvate <=> Acetyl-CoA. Pyruvate + CoA + NAD+ <=> Acetyl-CoA + CO2 + NADH + H+ (R00209, EC 1.2.1.104). Catalysed by pyruvate dehydrogenase E1 component: aceE (Lxx12700); dihydrolipoyl dehydrogenase: Lxx10150; pyruvate dehydrogenase E2 component (dihydrolipoyllysine-residue acetyltransferase): pdhB (Lxx10140).
* Oxaloacetate <=> Phosphoenolpyruvate. GTP + Oxaloacetate <=> GDP + Phosphoenolpyruvate + CO2 (R00431, EC 4.1.1.32). Catalysed by phosphoenolpyruvate carboxykinase (GTP): pckG (Lxx04240).
* Oxaloacetate <=> Phosphoenolpyruvate. ITP + Oxaloacetate <=> IDP + Phosphoenolpyruvate + CO2 (R00726, EC 4.1.1.32). Catalysed by phosphoenolpyruvate carboxykinase (GTP): pckG.
* L-Tyrosine <=> 3-(4-Hydroxyphenyl)pyruvate. L-Tyrosine + 2-Oxoglutarate <=> 3-(4-Hydroxyphenyl)pyruvate + L-Glutamate (R00734, EC 2.6.1.9). Catalysed by histidinol-phosphate aminotransferase: hisC1, hisC2.
* Isopentenyl diphosphate + Geranyl diphosphate <=> 2-cis,6-trans-Farnesyl diphosphate. Geranyl diphosphate + Isopentenyl diphosphate <=> 2-cis,6-trans-Farnesyl diphosphate + Diphosphate (R08528, EC 2.5.1.68). Catalysed by short-chain Z-isoprenyl diphosphate synthase: uppS (Lxx16850).
* Dimethylallyl diphosphate <=> tRNA containing 6-isopentenyladenosine. Dimethylallyl diphosphate + tRNA adenine <=> Diphosphate + tRNA containing 6-isopentenyladenosine (R01122, EC 2.5.1.75). Catalysed by tRNA dimethylallyltransferase: miaA (Lxx15980).
* Dimethylallyl diphosphate <=> 1-Hydroxy-2-methyl-2-butenyl 4-diphosphate. Dimethylallyl diphosphate + 2 Oxidized ferredoxin + H2O <=> 1-Hydroxy-2-methyl-2-butenyl 4-diphosphate + 2 Reduced ferredoxin + 2 H+ (R08210, EC 1.17.7.4). Catalysed by 4-hydroxy-3-methylbut-2-en-1-yl diphosphate reductase: lytB.
* Menaquinone <=> Menaquinol. Menaquinone + H+ + NADH <=> Menaquinol + NAD+ (R02964, EC 1.6.5.2). Catalysed by NAD(P)H dehydrogenase (quinone): Lxx16700.
* Phylloquinol <=> Phylloquinone. Phylloquinone + NADH + H+ <=> Phylloquinol + NAD+ (R03816, EC 1.6.5.2). Catalysed by NAD(P)H dehydrogenase (quinone): Lxx16700.
* 2-Oxoglutarate <=> Succinyl-CoA. 2-Oxoglutarate + CoA + NAD+ <=> Succinyl-CoA + CO2 + NADH + H+ (R08549, EC 1.2.1.105). Catalysed by dihydrolipoyl dehydrogenase: Lxx10150; multifunctional 2-oxoglutarate metabolism enzyme: sucA (Lxx19140).
* L-Glutamate <=> 2-Oxoglutarate. 2 L-Glutamate + NADP+ <=> L-Glutamine + 2-Oxoglutarate + NADPH + H+ (R00114, EC 1.4.1.13). Catalysed by glutamate synthase (NADPH) large chain: gltB (Lxx11320); glutamate synthase (NADPH) small chain: gltD (Lxx11330).
* L-Glutamate <=> L-Glutamyl 5-phosphate. ATP + L-Glutamate <=> ADP + L-Glutamyl 5-phosphate (R00239, EC 2.7.2.11). Catalysed by glutamate 5-kinase: proB (Lxx08070).
* L-Glutamate <=> N-Acetyl-L-glutamate. Acetyl-CoA + L-Glutamate <=> CoA + N-Acetyl-L-glutamate (R00259, EC 2.3.1.1). Catalysed by amino-acid N-acetyltransferase: Lxx21330; glutamate N-acetyltransferase / amino-acid N-acetyltransferase: argJ (Lxx06040).
* N-Acetyl-L-glutamate <=> N-Acetyl-L-glutamate 5-phosphate. ATP + N-Acetyl-L-glutamate <=> ADP + N-Acetyl-L-glutamate 5-phosphate (R02649, EC 2.7.2.8). Catalysed by acetylglutamate kinase: argB (Lxx06050).
* Uroporphyrinogen I <=> Coproporphyrinogen I. Uroporphyrinogen I <=> Coproporphyrinogen I + 4 CO2 (R04972, EC 4.1.1.37). Catalysed by uroporphyrinogen decarboxylase: hemE.
* Coproporphyrinogen III <=> Coproporphyrin III. Coproporphyrinogen III + 3 Oxygen <=> Coproporphyrin III + 3 Hydrogen peroxide (R04178, EC 1.3.3.15). Catalysed by protoporphyrinogen/coproporphyrinogen III oxidase: hemG.
* Heme <=> Heme O. Heme + H2O + trans,trans-Farnesyl diphosphate <=> Heme O + Diphosphate (R07411, EC 2.5.1.141). Catalysed by heme o synthase: ctaB (Lxx11630).
* Heme O <=> Heme A. Heme O + H2O + 2 Acceptor <=> Heme A + 2 Reduced acceptor (R07412, EC 1.17.99.9). Catalysed by heme a synthase: ctaA (Lxx11640).
* Heme <=> Biliverdin. Heme + 6 Reduced ferredoxin + 3 Oxygen + 6 H+ <=> Biliverdin + Fe2+ + CO + 6 Oxidized ferredoxin + 3 H2O (R11579, EC 1.14.15.20). Catalysed by heme oxygenase (biliverdin-producing, ferredoxin): hmuO (Lxx24860).
* Heme <=> Biliverdin-IX-delta. Heme + 3 Reduced acceptor + 3 Oxygen <=> Biliverdin-IX-delta + CO + Fe2+ + 3 Acceptor + 3 H2O (R11816, EC 1.14.99.58). Catalysed by heme oxygenase (biliverdin-IX-beta and delta-forming): Lxx07390.
* 3-Phospho-D-glycerate <=> 3-Phospho-D-glyceroyl phosphate. ATP + 3-Phospho-D-glycerate <=> ADP + 3-Phospho-D-glyceroyl phosphate (R01512, EC 2.7.2.3). Catalysed by phosphoglycerate kinase: Lxx11530.
* 3-Phospho-D-glycerate <=> 3-Phosphonooxypyruvate. 3-Phospho-D-glycerate + NAD+ <=> 3-Phosphonooxypyruvate + NADH + H+ (R01513, EC 1.1.1.95). Catalysed by D-3-phosphoglycerate dehydrogenase / 2-oxoglutarate reductase: serA (Lxx13140).
* L-Serine <=> Pyruvate. L-Serine <=> Pyruvate + Ammonia (R00220, EC 4.3.1.19). Catalysed by threonine dehydratase: ilvA (Lxx16900).
* L-Serine <=> O-Phospho-L-serine. O-Phospho-L-serine + H2O <=> L-Serine + Orthophosphate (R00582, EC 3.1.3.3). Catalysed by phosphoserine phosphatase: serB (Lxx11750).
* O-Phospho-L-serine <=> 3-Phosphonooxypyruvate. O-Phospho-L-serine + 2-Oxoglutarate <=> 3-Phosphonooxypyruvate + L-Glutamate (R04173, EC 2.6.1.52). Catalysed by phosphoserine aminotransferase: serC (Lxx17890).
* L-Serine <=> L-Cysteine. L-Serine + Hydrogen sulfide <=> L-Cysteine + H2O (R00891, EC 4.2.1.22). Catalysed by cystathionine beta-synthase: cysM2 (Lxx17700).
* L-Serine <=> L-Cystathionine. L-Serine + L-Homocysteine <=> L-Cystathionine + H2O (R01290, EC 4.2.1.22). Catalysed by cystathionine beta-synthase: cysM2.
* 2-(2'-Methylthio)ethylmalic acid <=> 3-(2'-Methylthio)ethylmalic acid (R08620, EC 4.2.1.170). Catalysed by 3-isopropylmalate/(R)-2-methylmalate dehydratase large subunit: leuC.
* 2-Oxo-5-methylthiopentanoic acid <=> Homomethionine. 2-Oxo-5-methylthiopentanoic acid + L-Amino acid <=> Homomethionine + 2-Oxo acid (R08622, EC 2.6.1.-). Catalysed by branched-chain amino acid aminotransferase: ilvE.
* D-Glycerate <=> 2-Phospho-D-glycerate. D-Glycerate + ATP <=> 2-Phospho-D-glycerate + ADP (R08572, EC 2.7.1.165). Catalysed by glycerate 2-kinase: pgk (Lxx06640).
* 2-Phospho-D-glycerate <=> Phosphoenolpyruvate. 2-Phospho-D-glycerate <=> Phosphoenolpyruvate + H2O (R00658, EC 4.2.1.11). Catalysed by enolase 1/2/3: eno (Lxx17200).
* 2-Phospho-D-glycerate <=> 3-Phospho-D-glycerate (R01518, EC 5.4.2.11). Catalysed by 2,3-bisphosphoglycerate-dependent phosphoglycerate mutase: gpm (Lxx18320).
* Ammonia <=> L-Glutamine. L-Glutamine + H2O <=> L-Glutamate + Ammonia (R00256, EC 3.5.1.2, 6.3.5.5). Catalysed by carbamoyl-phosphate synthase large subunit: carB; carbamoyl-phosphate synthase small subunit: carA; phosphoribosylformylglycinamidine synthase subunit PurQ / glutaminase: purQ (Lxx22970).
* L-Proline <=> (S)-1-Pyrroline-5-carboxylate. L-Proline + NAD+ <=> (S)-1-Pyrroline-5-carboxylate + NADH + H+ (R01248, EC 1.5.1.2). Catalysed by pyrroline-5-carboxylate reductase: proC (Lxx01720).
* L-Proline <=> (S)-1-Pyrroline-5-carboxylate. L-Proline + NADP+ <=> (S)-1-Pyrroline-5-carboxylate + NADPH + H+ (R01251, EC 1.5.1.2). Catalysed by pyrroline-5-carboxylate reductase: proC.
* L-Proline <=> (S)-1-Pyrroline-5-carboxylate. L-Proline + Quinone <=> (S)-1-Pyrroline-5-carboxylate + Hydroquinone (R01253, EC 1.5.5.2). Catalysed by RHH-type transcriptional regulator, proline utilization regulon repressor / proline dehydrogenase / delta 1-pyrroline-5-carboxylate dehydrogenase: poaA (Lxx02530).
* ATP + Glycerol <=> ADP + sn-Glycerol 3-phosphate (R00847, EC 2.7.1.30). Catalysed by glycerol kinase: glpk (Lxx04420).
* Links sn-Glycerol 3-phosphate and Glycerol. sn-Glycerol 3-phosphate + H2O <=> Glycerol + Orthophosphate (R00841, EC 3.1.3.21). Catalysed by glycerol-1-phosphatase: Lxx01420.
* Phosphatidate <=> CDP-diacylglycerol. CTP + Phosphatidate <=> Diphosphate + CDP-diacylglycerol (R01799, EC 2.7.7.41). Catalysed by phosphatidate cytidylyltransferase: cdsA (Lxx12480).
* Phosphatidate <=> 1-Acyl-sn-glycerol 3-phosphate. Phosphatidate + CoA <=> 1-Acyl-sn-glycerol 3-phosphate + Acyl-CoA (R02241, EC 2.3.1.51). Catalysed by 1-acyl-sn-glycerol-3-phosphate acyltransferase: plsC (Lxx12140), plsC (Lxx15420).
* ADP <=> ATP. ATP + NDP <=> ADP + Nucleoside triphosphate (R00331, EC 2.7.4.6). Catalysed by nucleoside-diphosphate kinase: ndk (Lxx08000).
* L-Glutamate 5-semialdehyde <=> L-Glutamyl 5-phosphate. L-Glutamate 5-semialdehyde + Orthophosphate + NADP+ <=> L-Glutamyl 5-phosphate + NADPH + H+ (R03313, EC 1.2.1.41). Catalysed by glutamate-5-semialdehyde dehydrogenase: proA (Lxx08080).
* N-Acetyl-L-glutamate 5-semialdehyde <=> N-Acetyl-L-glutamate 5-phosphate. N-Acetyl-L-glutamate 5-semialdehyde + Orthophosphate + NADP+ <=> N-Acetyl-L-glutamate 5-phosphate + NADPH + H+ (R03443, EC 1.2.1.38). Catalysed by N-acetyl-gamma-glutamyl-phosphate reductase: argC (Lxx06030).
* sn-Glycerol 3-phosphate <=> Glycerone phosphate. sn-Glycerol 3-phosphate + NAD+ <=> Glycerone phosphate + NADH + H+ (R00842, EC 1.1.1.94). Catalysed by glycerol-3-phosphate dehydrogenase (NAD(P)+): gpdA (Lxx09700).
* sn-Glycerol 3-phosphate <=> Glycerone phosphate. sn-Glycerol 3-phosphate + NADP+ <=> Glycerone phosphate + NADPH + H+ (R00844, EC 1.1.1.94). Catalysed by glycerol-3-phosphate dehydrogenase (NAD(P)+): gpdA.
* sn-Glycerol 3-phosphate <=> Glycerone phosphate. sn-Glycerol 3-phosphate + FAD <=> Glycerone phosphate + FADH2 (R00848, EC 1.1.5.3). Catalysed by glycerol-3-phosphate dehydrogenase: glpD (Lxx19830).
* D-Ribulose 5-phosphate <=> D-Xylulose 5-phosphate (R01529, EC 5.1.3.1). Catalysed by ribulose-phosphate 3-epimerase: Lxx11200.
* 2-Polyprenyl-6-methoxy-1,4-benzoquinone <=> 2-Polyprenyl-3-methyl-6-methoxy-1,4-benzoquinone. 2-Polyprenyl-6-methoxy-1,4-benzoquinone + S-Adenosyl-L-methionine <=> 2-Polyprenyl-3-methyl-6-methoxy-1,4-benzoquinone + S-Adenosyl-L-homocysteine (R08774). Catalysed by demethylmenaquinone methyltransferase / 2-methoxy-6-polyprenyl-1,4-benzoquinol methylase: ubiE.
* D-Fructose 6-phosphate <=> D-Fructose 1,6-bisphosphate. ATP + D-Fructose 6-phosphate <=> ADP + D-Fructose 1,6-bisphosphate (R00756, EC 2.7.1.11). Catalysed by ATP-dependent phosphofructokinase / diphosphate-dependent phosphofructokinase: pfkA (Lxx07530).
* D-Fructose 1,6-bisphosphate <=> Glycerone phosphate + D-Glyceraldehyde 3-phosphate (R01068, EC 4.1.2.13). Catalysed by fructose-bisphosphate aldolase, class II: fba (Lxx16680), agaY (Lxx19340).
* D-Glyceraldehyde 3-phosphate <=> Glycerone phosphate (R01015, EC 5.3.1.1). Catalysed by triosephosphate isomerase (TIM): tpiA (Lxx11540).
* D-Glyceraldehyde 3-phosphate <=> 3-Phospho-D-glyceroyl phosphate. D-Glyceraldehyde 3-phosphate + Orthophosphate + NAD+ <=> 3-Phospho-D-glyceroyl phosphate + NADH + H+ (R01061, EC 1.2.1.12). Catalysed by glyceraldehyde 3-phosphate dehydrogenase (phosphorylating): gap (Lxx11520).
* D-Glyceraldehyde 3-phosphate + D-Fructose 6-phosphate <=> D-Erythrose 4-phosphate + D-Xylulose 5-phosphate. D-Fructose 6-phosphate + D-Glyceraldehyde 3-phosphate <=> D-Erythrose 4-phosphate + D-Xylulose 5-phosphate (R01067, EC 2.2.1.1). Catalysed by transketolase: tktA1 (Lxx11620).
* D-Glyceraldehyde 3-phosphate + Sedoheptulose 7-phosphate <=> D-Xylulose 5-phosphate + D-Ribose 5-phosphate. Sedoheptulose 7-phosphate + D-Glyceraldehyde 3-phosphate <=> D-Ribose 5-phosphate + D-Xylulose 5-phosphate (R01641, EC 2.2.1.1). Catalysed by transketolase: tktA1.
* D-Ribose 5-phosphate <=> 5-Phospho-alpha-D-ribose 1-diphosphate. ATP + D-Ribose 5-phosphate <=> AMP + 5-Phospho-alpha-D-ribose 1-diphosphate (R01049, EC 2.7.6.1). Catalysed by ribose-phosphate pyrophosphokinase: psrA (Lxx17420).
* D-Ribose 5-phosphate <=> D-Ribulose 5-phosphate (R01056, EC 5.3.1.6). Catalysed by ribose 5-phosphate isomerase B: rpiB (Lxx08770).
* D-Glyceraldehyde 3-phosphate + Sedoheptulose 7-phosphate <=> D-Erythrose 4-phosphate + D-Fructose 6-phosphate. Sedoheptulose 7-phosphate + D-Glyceraldehyde 3-phosphate <=> D-Erythrose 4-phosphate + D-Fructose 6-phosphate (R08575, EC 2.2.1.2). Catalysed by transaldolase: tal2 (Lxx11610).
* D-Fructose 6-phosphate <=> D-Fructose 1,6-bisphosphate. D-Fructose 1,6-bisphosphate + H2O <=> D-Fructose 6-phosphate + Orthophosphate (R00762, EC 3.1.3.11). Catalysed by fructose-1,6-bisphosphatase II: Lxx16670.
* D-Fructose 6-phosphate <=> D-Fructose 1,6-bisphosphate. Diphosphate + D-Fructose 6-phosphate <=> Orthophosphate + D-Fructose 1,6-bisphosphate (R00764, EC 2.7.1.90). Catalysed by ATP-dependent phosphofructokinase / diphosphate-dependent phosphofructokinase: pfkA.
* L-2-Aminoadipate <=> 2-Oxoadipate. L-2-Aminoadipate + 2-Oxoglutarate <=> 2-Oxoadipate + L-Glutamate (R01939, EC 2.6.1.39). Catalysed by 2-aminoadipate transaminase: avtA.
* 2-Oxoadipate <=> Glutaryl-CoA. 2-Oxoadipate + CoA + NAD+ <=> Glutaryl-CoA + CO2 + NADH + H+ (R01933, EC 1.2.1.-). Catalysed by dihydrolipoyl dehydrogenase: Lxx10150.
* Indole <=> L-Tryptophan. L-Serine + Indole <=> L-Tryptophan + H2O (R00674, EC 4.2.1.20). Catalysed by tryptophan synthase alpha chain: trpA; tryptophan synthase beta chain: trpB.
* L-Arginine <=> Urea + L-Ornithine. L-Arginine + H2O <=> L-Ornithine + Urea (R00551, EC 3.5.3.1). Catalysed by arginase: arg1 (Lxx06520).
* Agmatine <=> N-Carbamoylputrescine. Agmatine + H2O <=> N-Carbamoylputrescine + Ammonia (R01416, EC 3.5.3.12). Catalysed by agmatine deiminase: Lxx21960.
* Propanoyl-CoA <=> (S)-Methylmalonyl-CoA. ATP + Propanoyl-CoA + HCO3- <=> ADP + Orthophosphate + (S)-Methylmalonyl-CoA (R01859, EC 6.4.1.3). Catalysed by acetyl-CoA/propionyl-CoA/long-chain acyl-CoA carboxylase, biotin carboxylase, biotin carboxyl carrier protein: accC; propionyl-CoA/long-chain acyl-CoA carboxylase carboxyl transferase subunit: pccB (Lxx04810).
* Prephenate <=> 3-(4-Hydroxyphenyl)pyruvate. Prephenate + NAD+ <=> 3-(4-Hydroxyphenyl)pyruvate + CO2 + NADH + H+ (R01728, EC 1.3.1.12). Catalysed by prephenate dehydrogenase: tyrA (Lxx05720).
* Isocitrate <=> Oxalosuccinate. Isocitrate + NADP+ <=> Oxalosuccinate + NADPH + H+ (R01899, EC 1.1.1.42). Catalysed by isocitrate dehydrogenase: icd (Lxx19490).
* Oxalosuccinate <=> 2-Oxoglutarate. Oxalosuccinate <=> 2-Oxoglutarate + CO2 (R00268, EC 1.1.1.42). Catalysed by isocitrate dehydrogenase: icd.
* (S)-Malate <=> Oxaloacetate. (S)-Malate + Quinone <=> Oxaloacetate + Hydroquinone (R00361, EC 1.1.5.4). Catalysed by malate dehydrogenase (quinone): mqoA (Lxx03470).
* (S)-Malate <=> Fumarate. (S)-Malate <=> Fumarate + H2O (R01082, EC 4.2.1.2). Catalysed by fumarate hydratase, class II: Lxx16800.
* D-Glucose 1-phosphate <=> alpha-D-Glucose 6-phosphate (R00959, EC 5.4.2.2). Catalysed by phosphoglucomutase: pgm (Lxx02380).
* alpha-D-Glucose 6-phosphate <=> beta-D-Glucose 6-phosphate (R02739, EC 5.3.1.9). Catalysed by glucose-6-phosphate isomerase: pgiA (Lxx11600).
* beta-D-Glucose 6-phosphate <=> D-Glucono-1,5-lactone 6-phosphate. beta-D-Glucose 6-phosphate + NADP+ <=> D-Glucono-1,5-lactone 6-phosphate + NADPH + H+ (R02736, EC 1.1.1.363, 1.1.1.49). Catalysed by glucose-6-phosphate 1-dehydrogenase: zwf (Lxx11590).
* D-Glucono-1,5-lactone 6-phosphate <=> 6-Phospho-D-gluconate. D-Glucono-1,5-lactone 6-phosphate + H2O <=> 6-Phospho-D-gluconate (R02035, EC 3.1.1.31). Catalysed by 6-phosphogluconolactonase: pgl (Lxx11570); 6-phosphogluconolactonase: Lxx00940.
* 6-Phospho-D-gluconate <=> D-Ribulose 5-phosphate. 6-Phospho-D-gluconate + NADP+ <=> D-Ribulose 5-phosphate + CO2 + NADPH + H+ (R01528, EC 1.1.1.44). Catalysed by 6-phosphogluconate dehydrogenase: gnd (Lxx00030), gnd (Lxx17380).
* 6-Phospho-D-gluconate <=> D-Ribulose 5-phosphate. 6-Phospho-D-gluconate + NAD+ <=> D-Ribulose 5-phosphate + CO2 + NADH + H+ (R10221, EC 1.1.1.343). Catalysed by 6-phosphogluconate dehydrogenase: gnd.
* beta-D-Glucose 6-phosphate <=> D-Glucono-1,5-lactone 6-phosphate. beta-D-Glucose 6-phosphate + NAD+ <=> D-Glucono-1,5-lactone 6-phosphate + NADH + H+ (R10907, EC 1.1.1.363). Catalysed by glucose-6-phosphate 1-dehydrogenase: zwf.
* alpha-D-Glucose 6-phosphate <=> beta-D-Fructose 6-phosphate (R02740, EC 5.3.1.9). Catalysed by glucose-6-phosphate isomerase: pgiA.
* alpha-D-Glucose 6-phosphate <=> D-Fructose 6-phosphate (R13199, EC 5.3.1.9). Catalysed by glucose-6-phosphate isomerase: pgiA.
* D-Glucose 1-phosphate <=> D-Glucose 6-phosphate (R08639, EC 5.4.2.2). Catalysed by phosphoglucomutase: pgm.
* D-Glucose 6-phosphate <=> D-Glucose. ATP + D-Glucose <=> ADP + D-Glucose 6-phosphate (R00299, EC 2.7.1.2). Catalysed by glucokinase: glkA (Lxx15430), Lxx19310.
* D-Glucose 6-phosphate <=> D-Fructose 6-phosphate (R00771, EC 5.3.1.9). Catalysed by glucose-6-phosphate isomerase: pgiA.
* 1D-myo-Inositol 3-phosphate <=> myo-Inositol. 1D-myo-Inositol 3-phosphate + H2O <=> myo-Inositol + Orthophosphate (R01187, EC 3.1.3.25). Catalysed by myo-inositol-1(or 4)-monophosphatase: suhB (Lxx02030).
* myo-Inositol <=> 2,4,6/3,5-Pentahydroxycyclohexanone. myo-Inositol + NAD+ <=> 2,4,6/3,5-Pentahydroxycyclohexanone + NADH + H+ (R01183, EC 1.1.1.18). Catalysed by myo-inositol 2-dehydrogenase / D-chiro-inositol 1-dehydrogenase: Lxx24320.
* Starch <=> Maltose + Dextrin. Starch <=> Dextrin + Maltose (R02112, EC 3.2.1.1). Catalysed by maltose alpha-D-glucosyltransferase / alpha-amylase: palI (Lxx11830).
* Maltodextrin <=> Maltose. Maltodextrin + H2O <=> Maltose (R11262, EC 3.2.1.1). Catalysed by maltose alpha-D-glucosyltransferase / alpha-amylase: palI.
* L-Homoserine <=> O-Succinyl-L-homoserine. Succinyl-CoA + L-Homoserine <=> CoA + O-Succinyl-L-homoserine (R01777, EC 2.3.1.46). Catalysed by homoserine O-acetyltransferase/O-succinyltransferase: metA (Lxx18950).
* O-Succinyl-L-homoserine <=> Succinate + L-Cystathionine. O-Succinyl-L-homoserine + L-Cysteine <=> L-Cystathionine + Succinate (R03260, EC 2.5.1.48). Catalysed by cystathionine gamma-synthase: metB (Lxx03230).
* Succinate <=> Succinyl-CoA. ATP + Succinate + CoA <=> ADP + Orthophosphate + Succinyl-CoA (R00405, EC 6.2.1.5). Catalysed by succinyl-CoA synthetase alpha subunit: sucD (Lxx19700); succinyl-CoA synthetase beta subunit: sucC (Lxx19720).
* Succinate <=> Fumarate. Quinone + Succinate <=> Hydroquinone + Fumarate (R02164, EC 1.3.5.1). Catalysed by succinate dehydrogenase flavoprotein subunit: sdhA (Lxx04520); succinate dehydrogenase iron-sulfur subunit: sdhB (Lxx04510); succinate dehydrogenase cytochrome b subunit: sdhC (Lxx04540); succinate dehydrogenase membrane anchor subunit: sdhD (Lxx04530).
* L-Threonine <=> 2-Oxobutanoate. L-Threonine <=> 2-Oxobutanoate + Ammonia (R00996, EC 4.3.1.19). Catalysed by threonine dehydratase: ilvA.
* Penicillin <=> Penicilloic acid. Penicillin + H2O <=> Penicilloic acid (R06363, EC 3.5.2.6). Catalysed by beta-lactamase class A: Lxx01020.
* Fe-coproporphyrin III <=> Coproporphyrin III. Fe-coproporphyrin III + 2 H+ <=> Coproporphyrin III + Fe2+ (R11329, EC 4.99.1.9). Catalysed by protoporphyrin/coproporphyrin ferrochelatase: hemZ.
* Aminofructose 6-phosphate <=> Iminoerythrose 4-phosphate. Aminofructose 6-phosphate + D-Ribose 5-phosphate <=> Iminoerythrose 4-phosphate + Sedoheptulose 7-phosphate (R06590, EC 2.2.1.1). Catalysed by transketolase: tktA1.
* AMP <=> ADP. ATP + AMP <=> 2 ADP (R00127, EC 2.7.4.3). Catalysed by adenylate kinase: adk (Lxx20130).
* IMP <=> 1-(5'-Phosphoribosyl)-5-formamido-4-imidazolecarboxamide. IMP + H2O <=> 1-(5'-Phosphoribosyl)-5-formamido-4-imidazolecarboxamide (R01127, EC 3.5.4.10). Catalysed by phosphoribosylaminoimidazolecarboxamide formyltransferase / IMP cyclohydrolase: purH (Lxx19650).
* IMP <=> Xanthosine 5'-phosphate. IMP + NAD+ + H2O <=> Xanthosine 5'-phosphate + NADH + H+ (R01130, EC 1.1.1.205). Catalysed by IMP dehydrogenase: guaB (Lxx19840), guaB (Lxx19860).
* Xanthosine 5'-phosphate <=> Xanthine. Xanthosine 5'-phosphate + Diphosphate <=> Xanthine + 5-Phospho-alpha-D-ribose 1-diphosphate (R02142, EC 2.4.2.8). Catalysed by hypoxanthine phosphoribosyltransferase: hpt (Lxx21510).
* Xanthosine 5'-phosphate <=> Xanthosine. Xanthosine 5'-phosphate + H2O <=> Xanthosine + Orthophosphate (R02719, EC 3.1.3.5). Catalysed by 5'-nucleotidase: nagD (Lxx23350).
* Xanthosine <=> Xanthine. Xanthosine + Orthophosphate <=> Xanthine + alpha-D-Ribose 1-phosphate (R02297, EC 2.4.2.1). Catalysed by purine-nucleoside phosphorylase: deoD (Lxx04700).
* L-Asparagine <=> L-Aspartate. ATP + L-Aspartate + L-Glutamine + H2O <=> AMP + Diphosphate + L-Asparagine + L-Glutamate (R00578, EC 6.3.5.4). Catalysed by asparagine synthase (glutamine-hydrolysing): asn (Lxx21710).
* Ethanol <=> Acetaldehyde. Ethanol + NAD+ <=> Acetaldehyde + NADH + H+ (R00754, EC 1.1.1.1). Catalysed by alcohol dehydrogenase, propanol-preferring: adh (Lxx22610).
* 5-Phosphoribosylamine <=> 5-Phospho-alpha-D-ribose 1-diphosphate. 5-Phosphoribosylamine + Diphosphate + L-Glutamate <=> L-Glutamine + 5-Phospho-alpha-D-ribose 1-diphosphate + H2O (R01072, EC 2.4.2.14). Catalysed by amidophosphoribosyltransferase: purF (Lxx22760).
* L-Leucine <=> 4-Methyl-2-oxopentanoate. L-Leucine + 2-Oxoglutarate <=> 4-Methyl-2-oxopentanoate + L-Glutamate (R01090, EC 2.6.1.42). Catalysed by branched-chain amino acid aminotransferase: ilvE.
* Butanoyl-CoA <=> Crotonoyl-CoA. Butanoyl-CoA + FAD <=> FADH2 + Crotonoyl-CoA (R01175, EC 1.3.3.6). Catalysed by acyl-CoA oxidase: acx2.
* beta-D-Glucose <=> beta-D-Glucose 6-phosphate. ATP + beta-D-Glucose <=> ADP + beta-D-Glucose 6-phosphate (R01600, EC 2.7.1.2). Catalysed by glucokinase: glkA, Lxx19310.
* beta-D-Glucose <=> beta-D-Glucose 6-phosphate. Polyphosphate + beta-D-Glucose <=> Polyphosphate + beta-D-Glucose 6-phosphate (R02187, EC 2.7.1.63). Catalysed by polyphosphate glucokinase: glk (Lxx09960).
* Apo-[acyl-carrier protein] <=> Acyl-carrier protein. CoA + Apo-[acyl-carrier protein] <=> Adenosine 3',5'-bisphosphate + Acyl-carrier protein (R01625, EC 2.7.8.7). Catalysed by holo-[acyl-carrier protein] synthase: acpS (Lxx19960).
* alpha-D-Glucose <=> alpha-D-Glucose 6-phosphate. ATP + alpha-D-Glucose <=> ADP + alpha-D-Glucose 6-phosphate (R01786, EC 2.7.1.2). Catalysed by glucokinase: glkA, Lxx19310.
* alpha-D-Glucose <=> alpha-D-Glucose 6-phosphate. Polyphosphate + alpha-D-Glucose <=> Polyphosphate + alpha-D-Glucose 6-phosphate (R02189, EC 2.7.1.63). Catalysed by polyphosphate glucokinase: glk.
* N-Acetylornithine <=> N-Acetyl-L-glutamate 5-semialdehyde. N-Acetylornithine + 2-Oxoglutarate <=> N-Acetyl-L-glutamate 5-semialdehyde + L-Glutamate (R02283, EC 2.6.1.11). Catalysed by acetylornithine/N-succinyldiaminopimelate aminotransferase: argD (Lxx06060).
* Links (S)-2-Methylbutanoyl-CoA and CoA. (S)-2-Methylbutanoyl-CoA + Enzyme N6-(dihydrolipoyl)lysine <=> CoA + [Dihydrolipoyllysine-residue (2-methylpropanoyl)transferase] S-(2-methylbutanoyl)dihydrolipoyllysine (R03174, EC 2.3.1.168). Catalysed by 2-oxoisovalerate dehydrogenase E2 component (dihydrolipoyl transacylase): pdhC (Lxx25050).
* 5-Phosphoribosylamine <=> 5'-Phosphoribosylglycinamide. ATP + 5-Phosphoribosylamine + Glycine <=> ADP + Orthophosphate + 5'-Phosphoribosylglycinamide (R04144, EC 6.3.4.13). Catalysed by phosphoribosylamine---glycine ligase: purD (Lxx22780).
* 5'-Phosphoribosylglycinamide <=> 5'-Phosphoribosyl-N-formylglycinamide. 10-Formyltetrahydrofolate + 5'-Phosphoribosylglycinamide <=> Tetrahydrofolate + 5'-Phosphoribosyl-N-formylglycinamide (R04325, EC 2.1.2.2). Catalysed by phosphoribosylglycinamide formyltransferase 1: purN (Lxx19640).
* 5'-Phosphoribosyl-N-formylglycinamide <=> 2-(Formamido)-N1-(5'-phosphoribosyl)acetamidine. ATP + 5'-Phosphoribosyl-N-formylglycinamide + L-Glutamine + H2O <=> ADP + Orthophosphate + 2-(Formamido)-N1-(5'-phosphoribosyl)acetamidine + L-Glutamate (R04463, EC 6.3.5.3). Catalysed by phosphoribosylformylglycinamidine synthase subunit PurS: pur (Lxx22960); phosphoribosylformylglycinamidine synthase subunit PurQ / glutaminase: purQ; phosphoribosylformylglycinamidine synthase subunit PurL: purL (Lxx23140).
* 2-(Formamido)-N1-(5'-phosphoribosyl)acetamidine <=> Aminoimidazole ribotide. ATP + 2-(Formamido)-N1-(5'-phosphoribosyl)acetamidine <=> ADP + Orthophosphate + Aminoimidazole ribotide (R04208, EC 6.3.3.1). Catalysed by phosphoribosylformylglycinamidine cyclo-ligase: purM (Lxx22750).
* Aminoimidazole ribotide <=> 5-Carboxyamino-1-(5-phospho-D-ribosyl)imidazole. ATP + Aminoimidazole ribotide + HCO3- <=> ADP + Orthophosphate + 5-Carboxyamino-1-(5-phospho-D-ribosyl)imidazole (R07404, EC 6.3.4.18). Catalysed by 5-(carboxyamino)imidazole ribonucleotide synthase: purK (Lxx04830).
* 5-Carboxyamino-1-(5-phospho-D-ribosyl)imidazole <=> 1-(5-Phospho-D-ribosyl)-5-amino-4-imidazolecarboxylate (R07405, EC 5.4.99.18). Catalysed by 5-(carboxyamino)imidazole ribonucleotide mutase: purE (Lxx04850).
* 1-(5-Phospho-D-ribosyl)-5-amino-4-imidazolecarboxylate <=> 1-(5'-Phosphoribosyl)-5-amino-4-(N-succinocarboxamide)-imidazole. ATP + 1-(5-Phospho-D-ribosyl)-5-amino-4-imidazolecarboxylate + L-Aspartate <=> ADP + Orthophosphate + 1-(5'-Phosphoribosyl)-5-amino-4-(N-succinocarboxamide)-imidazole (R04591, EC 6.3.2.6). Catalysed by phosphoribosylaminoimidazole-succinocarboxamide synthase: purC (Lxx22800).
* 1-(5'-Phosphoribosyl)-5-amino-4-(N-succinocarboxamide)-imidazole <=> 1-(5'-Phosphoribosyl)-5-amino-4-imidazolecarboxamide. 1-(5'-Phosphoribosyl)-5-amino-4-(N-succinocarboxamide)-imidazole <=> Fumarate + 1-(5'-Phosphoribosyl)-5-amino-4-imidazolecarboxamide (R04559, EC 4.3.2.2). Catalysed by adenylosuccinate lyase: purB (Lxx25100).
* 1-(5'-Phosphoribosyl)-5-amino-4-imidazolecarboxamide <=> 1-(5'-Phosphoribosyl)-5-formamido-4-imidazolecarboxamide. 10-Formyltetrahydrofolate + 1-(5'-Phosphoribosyl)-5-amino-4-imidazolecarboxamide <=> Tetrahydrofolate + 1-(5'-Phosphoribosyl)-5-formamido-4-imidazolecarboxamide (R04560, EC 2.1.2.3). Catalysed by phosphoribosylaminoimidazolecarboxamide formyltransferase / IMP cyclohydrolase: purH.
* 2-Octaprenyl-6-methoxy-1,4-benzoquinone <=> 2-Octaprenyl-3-methyl-6-methoxy-1,4-benzoquinone. 2-Octaprenyl-6-methoxy-1,4-benzoquinone + S-Adenosyl-L-methionine <=> 2-Octaprenyl-3-methyl-6-methoxy-1,4-benzoquinone + S-Adenosyl-L-homocysteine (R04990). Catalysed by demethylmenaquinone methyltransferase / 2-methoxy-6-polyprenyl-1,4-benzoquinol methylase: ubiE.
* Very-long-chain acyl-CoA <=> Very-long-chain alpha-carboxyacyl-CoA. ATP + Very-long-chain acyl-CoA + HCO3- <=> ADP + Orthophosphate + Very-long-chain alpha-carboxyacyl-CoA (R13256, EC 6.4.1.-). Catalysed by acetyl-CoA/propionyl-CoA/long-chain acyl-CoA carboxylase, biotin carboxylase, biotin carboxyl carrier protein: accC; propionyl-CoA/long-chain acyl-CoA carboxylase carboxyl transferase subunit: pccB.
* UDP-glucose <=> D-Glucose 1-phosphate. UTP + D-Glucose 1-phosphate <=> Diphosphate + UDP-glucose (R00289, EC 2.7.7.9). Catalysed by UTP--glucose-1-phosphate uridylyltransferase: galU (Lxx05910).
* D-Fructose <=> D-Fructose 6-phosphate. ATP + D-Fructose <=> ADP + D-Fructose 6-phosphate (R00760, EC 2.7.1.4). Catalysed by fructokinase: scrK (Lxx01600).
* UDP-glucose <=> alpha,alpha'-Trehalose 6-phosphate. UDP-glucose + alpha-D-Glucose 6-phosphate <=> UDP + alpha,alpha'-Trehalose 6-phosphate (R02737, EC 2.4.1.15). Catalysed by trehalose 6-phosphate synthase: otsA (Lxx13230).
* alpha,alpha'-Trehalose 6-phosphate <=> alpha,alpha-Trehalose. alpha,alpha'-Trehalose 6-phosphate + H2O <=> alpha,alpha-Trehalose + Orthophosphate (R02778, EC 3.1.3.12). Catalysed by trehalose 6-phosphate phosphatase: otsB (Lxx13220).
* (S)-3-Methyl-2-oxopentanoic acid + Enzyme N6-(lipoyl)lysine <=> [Dihydrolipoyllysine-residue (2-methylpropanoyl)transferase] S-(2-methylbutanoyl)dihydrolipoyllysine + CO2 (R04225, EC 1.2.4.4). Catalysed by 2-oxoisovalerate dehydrogenase E1 component subunit alpha: pdhA (Lxx25070); 2-oxoisovalerate dehydrogenase E1 component subunit beta: pdhB (Lxx25060).
* Prephytoene diphosphate <=> all-trans-Phytoene + Diphosphate (R07270, EC 2.5.1.32). Catalysed by 15-cis-phytoene synthase: crtB.
* Enzyme N6-(dihydrolipoyl)lysine + NAD+ <=> Enzyme N6-(lipoyl)lysine + NADH + H+ (R07618, EC 1.8.1.4). Catalysed by dihydrolipoyl dehydrogenase: Lxx10150.

## Modules complete in this genome
* Valine/isoleucine biosynthesis, pyruvate => valine / 2-oxobutanoate => isoleucine (M00019)
* Shikimate pathway, phosphoenolpyruvate + erythrose-4P => chorismate (M00022)
* Riboflavin biosynthesis, plants and bacteria, GTP => riboflavin/FMN/FAD (M00125)
* C10-C20 isoprenoid biosynthesis, bacteria (M00364)
* C10-C20 isoprenoid biosynthesis, archaea (M00365)
* Histidine biosynthesis, PRPP => histidine (M00026)
* Threonine biosynthesis, aspartate => homoserine => threonine (M00018)
* C5 isoprenoid biosynthesis, non-mevalonate pathway (M00096)
* Leucine biosynthesis, 2-oxoisovalerate => 2-oxoisocaproate (M00432)
* dTDP-L-Rha biosynthesis, Glc-1P => dTDP-L-Rha (M00793)
